Polysaccharide metabolism (Starch, Cellulose, Chitin, and Xylan) in an organism or community that the file does not name
Subsystem of model with BCC7051 biomass (nachonase/corOryzae), a genome-scale metabolic model of an organism or community that the file does not name. It holds 48 reactions and 149 genes.

1. sucrose alpha-glucohydrolase (r0192), EC 3.2.1.26
   h2o + sucrose → d-fructose + alpha-d-glucose  (extracellular)
   Genes: OAory_01017740
   Note: Included by getModelFromHomology

2. alpha,alpha-trehalose glucohydrolase (r0196), EC 3.2.1.28
   h2o + alpha,alpha-trehalose → 2 d-glucose  (extracellular)
   Genes: OAory_01051820 or OAory_01071630 or OAory_01113730
   Note: Included by getModelFromHomology

3. maltose glucohydrolase (r0198), EC 3.2.1.20
   h2o + maltose → 2 alpha-d-glucose  (extracellular)
   Genes: OAory_01004730 or OAory_01013030 or OAory_01024990 or OAory_01037880 or OAory_01045110 or OAory_01046920 or OAory_01056420 or OAory_01082230 or OAory_01100600 or OAory_01103380 or OAory_01111550
   Note: Included by getModelFromHomology

4. UDP-glucose:1,3-beta-D-glucan 3-beta-D-glucosyltransferase (r0199), EC 2.4.1.34
   udp-glucose → udp + 1,3-beta-d-glucan  (cytosol)
   Genes: OAory_01033790 or OAory_01039060 or (OAory_01052110 and OAory_01048110) or OAory_01054030
   Note: Included by getModelFromHomology

5. Exo-beta-1,3-glucanase (r446), EC 3.2.1.58
   1,3-beta-d-glucan → alpha-d-glucose  (cytosol)
   Genes: OAory_01058180
   Note: Included by getModelFromHomology

6. beta-glucosidase (r0203)
   cellobiose + h2o → 2 beta-d-glucose  (cytosol)
   Genes: OAory_01021280 or OAory_01045090 or OAory_01049110 or OAory_01050680 or OAory_01053930 or OAory_01074110 or OAory_01103780 or OAory_01110140 or OAory_01111660
   Note: Included by getModelFromHomology

7. 1,4-alpha-D-glucan glucanohydrolase (r0216)
   h2o + starch → alpha-d-glucose  (cytosol)
   Genes: OAory_01003910 or OAory_01043740 or OAory_01054050 or OAory_01063780
   Note: Included by getModelFromHomology

8. UDP-glucose:D-glucose-6-phosphate 1-alpha-D-glucosyltransferase (r0193), EC 2.4.1.15
   alpha-d-glucose 6-phosphate + udp-glucose → alpha,alpha'-trehalose 6-phosphate + udp  (cytosol)
   Genes: OAory_01001160 or OAory_01001170 or OAory_01031400 or (OAory_01031400 and OAory_01001170) or (OAory_01031400 and OAory_01063050) or OAory_01063050 or OAory_01085150 or (OAory_01085150 and OAory_01001170) or (OAory_01085150 and OAory_01031410) or OAory_01101720 or (OAory_01101720 and OAory_01001160)
   Note: Included by getModelFromHomology

9. trehalose-6-phosphate phosphohydrolase (r0194), EC 3.1.3.12
   h2o + alpha,alpha'-trehalose 6-phosphate → phosphate + alpha,alpha-trehalose  (cytosol)
   Genes: OAory_01001170 or OAory_01063050 or OAory_01085150 or OAory_01101720
   Note: Included by getModelFromHomology

10. alpha,alpha-trehalose glucohydrolase (r0195), EC 3.2.1.28
   h2o + alpha,alpha-trehalose → 2 d-glucose  (cytosol)
   Genes: OAory_01051820 or OAory_01071630 or OAory_01113730
   Note: Included by getModelFromHomology

11. Exo-polygalacturonase (r388), EC 3.2.1.67
   h2o + pectate → d-galacturonate  (extracellular)
   Genes: OAory_01085310
   Note: Included by getModelFromHomology

12. Chitin synthase (r427), EC 2.4.1.16
   udp-n-acetyl-d-glucosamine → chitin + udp  (cytosol)
   Genes: OAory_01002460 or OAory_01008970 or OAory_01019420 or OAory_01022450 or OAory_01035380 or OAory_01035390 or OAory_01036290 or OAory_01066940 or OAory_01073660 or OAory_01073790 or OAory_01091110
   Note: Included by getModelFromHomology

13. Chitinase (r395), EC 3.2.1.14
   2 chitin + h2o → chitobiose  (cytosol)
   Genes: OAory_01007040 or OAory_01011770 or OAory_01023030 or OAory_01025720 or OAory_01045480 or OAory_01045750 or OAory_01058180 or OAory_01060780 or OAory_01062640 or OAory_01073280 or OAory_01081950 or OAory_01081990 or OAory_01082200 or OAory_01095380 or OAory_01100140 or OAory_01100330
   Note: Included by getModelFromHomology

14. Chitin deacetylase (r441), EC 3.5.1.41
   chitin + h2o → acetate + chitosan  (cytosol)
   Genes: OAory_01024560 or OAory_01024650 or OAory_01056200
   Note: Included by getModelFromHomology

15. Chitosanase (r443), EC 3.2.1.132
   chitosan → d-glucosamine  (cytosol)
   Genes: OAory_01087360 or OAory_01096030
   Note: Included by getModelFromHomology

16. Chitinase (r407), EC 3.2.1.14
   chitin + h2o → n-acetyl-d-glucosamine  (cytosol)
   Genes: OAory_01007040 or OAory_01011770 or OAory_01023030 or OAory_01025720 or OAory_01045750 or OAory_01058180 or OAory_01060780 or OAory_01062640 or OAory_01081950 or OAory_01081990 or OAory_01082200 or OAory_01095380 or OAory_01100140 or OAory_01100330
   Note: Included by getModelFromHomology

17. N-acetylglucosamine kinase (r419), EC 2.7.1.59
   n-acetyl-d-glucosamine + atp → n-acetyl-d-glucosamine 6-phosphate + adp  (cytosol)
   Genes: OAory_01083230
   Note: Included by getModelFromHomology

18. Chitin deacetylase (r440)
   chitin + h2o → acetate + chitosan  (extracellular)
   Genes: OAory_01056200
   Note: Included by getModelFromHomology

19. Chitosanase (r445), EC 3.2.1.132
   chitosan → d-glucosamine  (extracellular)
   Genes: OAory_01067410 or OAory_01072620
   Note: Included by getModelFromHomology

20. Mannosyl-oligosaccharide 1,2-alpha-mannosidase (r466), EC 3.2.1.113
   mannans → d-mannose  (cytosol)
   Genes: OAory_01001760 or OAory_01007640 or OAory_01039960 or OAory_01052090 or OAory_01056340 or OAory_01062510 or OAory_01065870 or OAory_01102230 or OAory_01110020
   Note: Included by getModelFromHomology

21. Beta-mannosidase (r473), EC 3.2.1.25
   mannans → d-mannose  (extracellular)
   Genes: OAory_01007640 or OAory_01039960
   Note: Included by getModelFromHomology

22. Beta-mannanase (wv_R00196), EC 3.2.1.78
   1,4-beta-d-mannan → d-mannose  (cytosol)
   Genes: OAory_01002330 or OAory_01039200 or OAory_01103640
   Note: Included by getModelFromHomology

23. Exo-1,4-beta-D-glucosaminidase (wv_R00229)
   d-glucosaminide → d-glucosamine  (cytosol)
   Genes: OAory_01054750
   Note: Included by getModelFromHomology

24. Alpha-L-arabinofuranosidase (r477), EC 3.2.1.55
   alpha-l-arabinan → l-arabinose  (extracellular)
   Genes: OAory_01009860 or OAory_01018510 or OAory_01024100 or OAory_01072270 or OAory_01075430 or OAory_01095900 or OAory_01114120
   Note: additional rxns from iPC1469 model

25. UDP-glucose 4-epimerase (r334), EC 5.1.3.7
   udp-n-acetyl-d-glucosamine ⇌ udp-n-acetyl-d-galactosamine  (cytosol)
   Genes: OAory_01001500 or OAory_01041370
   Note: Included by getModelFromHomology

26. Endoglucanase (r337), EC 3.2.1.4
   cellulose → 1,3-beta-d-glucan  (extracellular)
   Genes: OAory_01000840 or OAory_01029090 or OAory_01037270 or OAory_01055060 or OAory_01058880 or OAory_01073730 or OAory_01093260 or OAory_01106640 or OAory_01114480
   Note: Included by getModelFromHomology

27. Exo-beta-1,3-glucanase (r447), EC 3.2.1.58
   1,3-beta-d-glucan → alpha-d-glucose  (extracellular)
   Genes: OAory_01008950 or OAory_01025700 or OAory_01052100 or OAory_01090390 or OAory_01100830 or OAory_01109590
   Note: Included by getModelFromHomology

28. Cellulose 1,4-beta-cellobiosidase (r347), EC 3.2.1.91
   6 h2o + 6 cellulose → cellobiose + d-glucose + cellotriose  (extracellular)
   Genes: OAory_01040260 or OAory_01080700 or OAory_01103680 or OAory_01105570
   Note: Included by getModelFromHomology

29. beta-glucosidase (r0204)
   cellobiose + h2o → 2 beta-d-glucose  (extracellular)
   Genes: OAory_01021280 or OAory_01045090 or OAory_01049110 or OAory_01050680 or OAory_01053930 or OAory_01074110 or OAory_01103780 or OAory_01110140 or OAory_01111660
   Note: Included by getModelFromHomology

30. Endoglucanase (r342), EC 3.2.1.4
   cellobiose → 2 1,3-beta-d-glucan  (extracellular)
   Genes: OAory_01000840 or OAory_01029090 or OAory_01037270 or OAory_01055060 or OAory_01058880 or OAory_01073730 or OAory_01093260 or OAory_01106640 or OAory_01114480
   Note: Included by getModelFromHomology

31. Cellobiose dehydrogenase (r367), EC 1.1.99.18
   cellobiose ⇌ cellobiono-1,5-lactone  (extracellular)
   Genes: OAory_01054360 or OAory_01085980 or OAory_01086210
   Note: Included by getModelFromHomology

32. Cellobiose dehydrogenase (r369), EC 1.1.99.18
   cellobiose ⇌ cellobiono-1,5-lactone  (cytosol)
   Genes: OAory_01017630 or OAory_01036220 or OAory_01043830 or OAory_01067490
   Note: Included by getModelFromHomology

33. Glucoamylase (r372), EC 3.2.1.3
   glycogen → alpha-d-glucose  (extracellular)
   Genes: OAory_01043740 or OAory_01054040 or OAory_01056410 or OAory_01063780 or OAory_01069980 or OAory_01097160
   Note: Included by getModelFromHomology

34. Glucoamylase (r374), EC 3.2.1.3
   starch → alpha-d-glucose  (extracellular)
   Genes: OAory_01043740 or OAory_01054040 or OAory_01056410 or OAory_01063780 or OAory_01069980 or OAory_01097160
   Note: Included by getModelFromHomology

35. Glycogen synthase (r376), EC 2.4.1.11
   udp-glucose → udp + glycogenin  (cytosol)
   Genes: OAory_01083550
   Note: Included by getModelFromHomology

36. glycogen synthase (r0208)
   glycogenin + udp-glucose → udp + alpha-d-glucosylglycogenin  (cytosol)
   Genes: OAory_01083550 and OAory_01050440
   Note: Included by getModelFromHomology

37. 1,4-alpha-glucan branching enzyme (r377), EC 2.4.1.18
   glycogenin → glycogen  (cytosol)
   Genes: OAory_01041550
   Note: Included by getModelFromHomology

38. alpha-amylase (r0217)
   glycogen + h2o → alpha-d-glucose  (cytosol)
   Genes: OAory_01003910 or OAory_01043740 or OAory_01054050 or OAory_01063780
   Note: Included by getModelFromHomology

39. Glycogen phosphorylase (r378), EC 2.4.1.1
   glycogen + phosphate → alpha-d-glucose 1-phosphate + limited dextrin-[glycogen phosphorylase]  (cytosol)
   Genes: OAory_01077870
   Note: Included by getModelFromHomology

40. Amylo-1,6-glucosidase (r379), EC 3.2.1.33
   h2o + limited dextrin-[glycogen phosphorylase] → maltotetraose + limited dextrin-[debranched glycogen phosphorylase]  (cytosol)
   Genes: OAory_01006410
   Note: Included by getModelFromHomology

41. glycogen phosphorylase (r0210), EC 2.4.1.1
   maltotetraose + phosphate → maltotriose + alpha-d-glucose 1-phosphate  (cytosol)
   Genes: OAory_01077870
   Note: Included by getModelFromHomology

42. maltose glucohydrolase (r0211), EC 3.2.1.20
   h2o + maltotriose → alpha-d-glucose + maltose  (cytosol)
   Genes: OAory_01004730 or OAory_01013030 or OAory_01024990 or OAory_01037880 or OAory_01045110 or OAory_01046920 or OAory_01056420 or OAory_01082230 or OAory_01100600 or OAory_01103380 or OAory_01111550
   Note: Included by getModelFromHomology

43. maltose glucohydrolase (r0197), EC 3.2.1.20
   h2o + maltose → 2 alpha-d-glucose  (cytosol)
   Genes: OAory_01004730 or OAory_01013030 or OAory_01024990 or OAory_01037880 or OAory_01045110 or OAory_01046920 or OAory_01082230 or OAory_01100600 or OAory_01103380 or OAory_01111550
   Note: Included by getModelFromHomology

44. amylo-1,6-glucosidase (r0212), EC 2.4.1.25
   maltotriose + maltose → beta-d-glucose + maltotetraose  (cytosol)
   Genes: OAory_01006410
   Note: Included by getModelFromHomology

45. Beta-N-acetylglucosaminidase (r394), EC 3.2.1.52
   h2o + chitobiose → 2 n-acetyl-d-glucosamine  (extracellular)
   Genes: OAory_01008480
   Note: Included by getModelFromHomology

46. Endo-polygalacturonase (r474), EC 3.2.1.15
   pectate → d-galacturonate  (extracellular)
   Genes: OAory_01012210 or OAory_01024070 or OAory_01026020
   Note: Included by getModelFromHomology

47. Beta-xylosidase (r484), EC 3.2.1.37
   xylans → d-xylose  (extracellular)
   Genes: OAory_01005500 or OAory_01021630 or OAory_01045010 or OAory_01046530 or OAory_01047260 or OAory_01055050 or OAory_01071850 or OAory_01088580 or OAory_01106770 or OAory_01107540
   Note: Included by getModelFromHomology

48. Beta-xylosidase (r486), EC 3.2.1.37
   xylans → d-xylose  (cytosol)
   Genes: OAory_01008010 or OAory_01011070
   Note: Included by getModelFromHomology